One subsystem of Shewanella_sp_S7_bc7_testmultiplegenomes (TheMEMOLab/SalmonMicrobialGenomeAtlas_SMGA), a genome-scale metabolic model of Shewanella sp. S7: 23 reactions and 22 genes.

1. 5-deoxyadenosine nuclosidase
   5-Deoxyadenosine + H2O => 5-deoxyribose + Adenine  (cytosol)

2. acetylglutamate kinase, EC 2.7.2.8
   N-acetyl-L-glutamate(2-) + ATP => N-acetyl-L-gamma-glutamyl phosphate(3-) + ADP  (cytosol)
   Genes: Shewanella_sp._S7_bc7__testmultiplegenomes.RAST.CDS.2269

3. Adenosylmethionine Decarboxylase, EC 4.1.1.50
   S-Adenosyl-L-methionine + H+ => S-Adenosylmethioninamine + CO2  (cytosol)
   Genes: Shewanella_sp._S7_bc7__testmultiplegenomes.RAST.CDS.4412

4. allophanate hydrolase, EC 3.5.1.54
   Allophanate + H2O + 3 H+ => 2 CO2 + 2 Ammonium  (cytosol)
   Genes: Shewanella_sp._S7_bc7__testmultiplegenomes.RAST.CDS.2603

5. arginine decarboxylase, EC 4.1.1.19
   L-arginine + H+ => agmatinium(2+) + CO2  (cytosol)
   Genes: Shewanella_sp._S7_bc7__testmultiplegenomes.RAST.CDS.4411

6. Agmantine deiminase
   agmatinium(2+) + H2O => N-Carbamoylputrescine + Ammonium  (cytosol)
   Genes: Shewanella_sp._S7_bc7__testmultiplegenomes.RAST.CDS.1271

7. Arginine succinyltransferase, EC 2.3.1.109
   L-arginine + Succinyl-CoA => CoA + H+ + N2-Succinyl-L-arginine  (cytosol)
   Genes: Shewanella_sp._S7_bc7__testmultiplegenomes.RAST.CDS.1867

8. Succinylarginine dihydrolase, EC 3.5.3.23
   2 H2O + 2 H+ + N2-Succinyl-L-arginine => CO2 + 2 Ammonium + N2-Succinyl-L-ornithine  (cytosol)
   Genes: Shewanella_sp._S7_bc7__testmultiplegenomes.RAST.CDS.590

9. Succinylornithine transaminase, EC 2.6.1.81
   2-Oxoglutarate + N2-Succinyl-L-ornithine => L-glutamate + N2-Succinyl-L-glutamate 5-semialdehyde  (cytosol)
   Genes: Shewanella_sp._S7_bc7__testmultiplegenomes.RAST.CDS.1868

10. gamma glutamyl putrescine synthase, EC 6.3.1.11
   ATP + L-glutamate + Putrescine => ADP + gamma-glutamyl-putrescine + H+ + phosphate  (cytosol)
   Genes: Shewanella_sp._S7_bc7__testmultiplegenomes.RAST.CDS.3813

11. glutamate 5-kinase, EC 2.7.2.11
   ATP + L-glutamate => ADP + L-Glutamate 5-phosphate  (cytosol)
   Genes: Shewanella_sp._S7_bc7__testmultiplegenomes.RAST.CDS.1568 or Shewanella_sp._S7_bc7__testmultiplegenomes.RAST.CDS.2499

12. Glutamate-5-semialdehyde dehydrogenase, reversible
   L-Glutamate 5-phosphate + H+ + NADPH <=> L-Glutamate 5-semialdehyde + NADP+ + phosphate  (cytosol)
   Genes: Shewanella_sp._S7_bc7__testmultiplegenomes.RAST.CDS.2500 or Shewanella_sp._S7_bc7__testmultiplegenomes.RAST.CDS.1567

13. Succinylglutamic semialdehyde dehydrogenase, EC 1.2.1.71
   H2O + NAD+ + N2-Succinyl-L-glutamate 5-semialdehyde => 2 H+ + NADH + N2-Succinyl-L-glutamate  (cytosol)
   Genes: Shewanella_sp._S7_bc7__testmultiplegenomes.RAST.CDS.1866

14. Succinylglutamate desuccinylase, EC 3.5.1.96
   H2O + N2-Succinyl-L-glutamate => L-glutamate + Succinate  (cytosol)
   Genes: Shewanella_sp._S7_bc7__testmultiplegenomes.RAST.CDS.209

15. Creatinine iminohydrolase
   creatinine + H2O + H+ <=> N-Methylhydantoin + Ammonium  (cytosol)
   Genes: Shewanella_sp._S7_bc7__testmultiplegenomes.RAST.CDS.1217

16. 2-dehydro-3-deoxy-phosphogluconate aldolase, EC 4.1.3.16, 4.1.3.42
   4-hydroxy-2-oxoglutarate(2-) <=> glyoxylate + Pyruvate  (cytosol)
   Genes: Shewanella_sp._S7_bc7__testmultiplegenomes.RAST.CDS.194 and Shewanella_sp._S7_bc7__testmultiplegenomes.RAST.CDS.194

17. gamma-glutamyl-gamma aminobutyric acid dehydrogenase, EC 1.2.1.-
   gamma-glutamyl-gamma-butyraldehyde + H2O + NADP+ <=> gamma-glutamyl-gamma aminobutyric acid + 2 H+ + NADPH  (cytosol)
   Genes: Shewanella_sp._S7_bc7__testmultiplegenomes.RAST.CDS.3804

18. gamma-glutamyl-gamma-aminobutyric acid hydrolase, EC 3.5.1.94
   gamma-glutamyl-gamma aminobutyric acid + H2O => 4-Aminobutanoate + L-glutamate  (cytosol)
   Genes: Shewanella_sp._S7_bc7__testmultiplegenomes.RAST.CDS.3812

19. Gamma-glutamyl-gamma aminobutyric acid dehydrogenase, NAD
   gamma-glutamyl-gamma-butyraldehyde + H2O + NAD+ <=> gamma-glutamyl-gamma aminobutyric acid + 2 H+ + NADH  (cytosol)
   Genes: Shewanella_sp._S7_bc7__testmultiplegenomes.RAST.CDS.3804

20. methylthioadenosine nucleosidase, EC 3.2.2.16, 3.2.2.9
   5-Methylthioadenosine + H2O => 5-Methylthio-D-ribose + Adenine  (cytosol)
   Genes: Shewanella_sp._S7_bc7__testmultiplegenomes.RAST.CDS.3857 and Shewanella_sp._S7_bc7__testmultiplegenomes.RAST.CDS.3857

21. L-ProlineNADP+ 5-oxidoreductase
   NADP+ + L-proline <=> 1-Pyrroline-5-carboxylate + 2 H+ + NADPH  (cytosol)
   Genes: Shewanella_sp._S7_bc7__testmultiplegenomes.RAST.CDS.1169

22. L-ProlineNAD+ 5-Oxidoreductase, EC 1.5.1.2, 1.5.99.8
   NAD+ + L-proline => 1-Pyrroline-5-carboxylate + 2 H+ + NADH  (cytosol)
   Genes: Shewanella_sp._S7_bc7__testmultiplegenomes.RAST.CDS.1169

23. Proline Dehydrogenase, EC 1.5.-.-, 1.5.99.8
   FAD + L-proline => 1-Pyrroline-5-carboxylate + FADH2 + H+  (cytosol)
   Genes: Shewanella_sp._S7_bc7__testmultiplegenomes.RAST.CDS.1703

Subsystem: Arginine and proline metabolism